One subsystem of Skeletal Muscle ['T1(81436)'] (ACabbia/tissueModels-distance), a genome-scale metabolic model of an organism or community that the file does not name: 13 reactions and 7 genes.
The model file names no subsystems; reactions are grouped by the subsystem or pathway that their identifiers have in BiGG, VMH, KEGG or MetaCyc, so a group may be only a fragment of its pathway.

1. Beta oxidation of long chain fatty acid
   icosanoyl-CoA + coenzyme A(4-) + water + NAD(1-) + dioxygen => acetyl-CoA(4-) + hydrogen peroxide + proton + NADH(2-) + stearoyl-CoA(4-)  (peroxisome)
   Genes: (HGNC:10606 and HGNC:119 and (HGNC:3247 or HGNC:5213)) or (HGNC:119 and (HGNC:3247 or HGNC:5213) and HGNC:82)

2. Beta oxidation of long chain fatty acid
   coenzyme A(4-) + water + NAD(1-) + dioxygen + stearoyl-CoA(4-) => acetyl-CoA(4-) + hydrogen peroxide + proton + NADH(2-) + palmitoyl-CoA(4-)  (peroxisome)
   Genes: (HGNC:10606 and HGNC:119 and (HGNC:3247 or HGNC:5213)) or (HGNC:119 and (HGNC:3247 or HGNC:5213) and HGNC:82)

3. Beta oxidation of long chain fatty acid
   (7Z,10Z,13Z,16Z)-docosatetraenoyl-CoA(4-) + coenzyme A(4-) + water + NAD(1-) + dioxygen => acetyl-CoA(4-) + arachidonoyl-CoA(4-) + hydrogen peroxide + proton + NADH(2-)  (peroxisome)
   Genes: (HGNC:10606 and HGNC:119 and (HGNC:3247 or HGNC:5213)) or (HGNC:119 and (HGNC:3247 or HGNC:5213) and HGNC:82)

4. Beta oxidation of long chain fatty acid
   coenzyme A(4-) + water + NAD(1-) + dioxygen + (6Z,9Z,12Z,15Z,18Z)-tetracosapentaenoyl-CoA => acetyl-CoA(4-) + (7Z,10Z,13Z,16Z,19Z)-docosapentaenoyl-CoA(4-) + hydrogen peroxide + proton + NADH(2-)  (peroxisome)
   Genes: (HGNC:10606 and HGNC:119 and (HGNC:3247 or HGNC:5213)) or (HGNC:119 and (HGNC:3247 or HGNC:5213) and HGNC:82)

5. Beta oxidation of long chain fatty acid
   coenzyme A(4-) + water + NAD(1-) + dioxygen + (6Z,9Z,12Z,15Z,18Z)-tetracosapentaenoyl-CoA(4-) => acetyl-CoA(4-) + docosa-4,7,10,13,16-pentaenoyl coenzyme A + hydrogen peroxide + proton + NADH(2-)  (peroxisome)
   Genes: (HGNC:10606 and HGNC:119 and (HGNC:3247 or HGNC:5213)) or (HGNC:119 and (HGNC:3247 or HGNC:5213) and HGNC:82)

6. Beta oxidation of long chain fatty acid
   2 coenzyme A(4-) + docosa-4,7,10,13,16-pentaenoyl coenzyme A + 2 water + 2 NAD(1-) => 2 acetyl-CoA(4-) + 2 proton + gamma-linolenoyl-CoA(4-) + 2 NADH(2-)  (peroxisome)
   Genes: (HGNC:119 and HGNC:3247 and HGNC:82) or (HGNC:119 and HGNC:5213 and HGNC:82)

7. Beta oxidation of long chain fatty acid
   5 coenzyme A(4-) + 5 water + gamma-linolenoyl-CoA(4-) + 5 NAD(1-) + 2 dioxygen => 5 acetyl-CoA(4-) + 2 hydrogen peroxide + 5 proton + 5 NADH(2-) + octanoyl-CoA(4-)  (peroxisome)
   Genes: (HGNC:119 and HGNC:3247 and HGNC:82) or (HGNC:119 and HGNC:5213 and HGNC:82)

8. Beta oxidation of long chain fatty acid
   coenzyme A(4-) + docosa-4,7,10,13,16-pentaenoyl coenzyme A + water + NAD(1-) + dioxygen => acetyl-CoA(4-) + hydrogen peroxide + proton + NADH(2-) + (5Z,8Z,11Z,14Z,17Z)-icosapentaenoyl-CoA(4-)  (peroxisome)
   Genes: (HGNC:119 and HGNC:3247 and HGNC:82) or (HGNC:119 and HGNC:5213 and HGNC:82)

9. Beta oxidation of long chain fatty acid
   coenzyme A(4-) + water + NAD(1-) + (5Z,8Z,11Z,14Z,17Z)-icosapentaenoyl-CoA(4-) => acetyl-CoA(4-) + proton + NADH(2-) + (6Z,9Z,12Z,15Z)-octadecatetraenoyl-CoA(4-)  (peroxisome)
   Genes: (HGNC:119 and HGNC:3247 and HGNC:82) or (HGNC:119 and HGNC:5213 and HGNC:82)

10. Beta oxidation of long chain fatty acid
   coenzyme A(4-) + water + NAD(1-) + dioxygen + (6Z,9Z,12Z,15Z,18Z,21Z)-tetracosahexaenoyl-CoA(4-) => acetyl-CoA(4-) + docosahexaenoyl-CoA(4-) + hydrogen peroxide + proton + NADH(2-)  (peroxisome)
   Genes: (HGNC:10606 and HGNC:119 and (HGNC:3247 or HGNC:5213)) or (HGNC:119 and (HGNC:3247 or HGNC:5213) and HGNC:82)

11. Beta oxidation of long chain fatty acid
   docosahexaenoyl-CoA(4-) + coenzyme A(4-) + FAD + water + NAD(1-) + NADPH(4-) => acetyl-CoA(4-) + FADH2(2-) + NADH(2-) + NADP(3-) + (5Z,8Z,11Z,14Z,17Z)-icosapentaenoyl-CoA(4-)  (peroxisome)
   Genes: (HGNC:10606 and HGNC:119 and HGNC:2754 and (HGNC:3247 or HGNC:5213)) or (HGNC:119 and HGNC:2754 and (HGNC:3247 or HGNC:5213) and HGNC:82)

12. Beta oxidation of long chain fatty acid
   coenzyme A(4-) + water + hexacosanoyl-CoA(4-) + NAD(1-) + dioxygen => acetyl-CoA(4-) + hydrogen peroxide + proton + NADH(2-) + tetracosanoyl-CoA(4-)  (peroxisome)
   Genes: (HGNC:10606 and HGNC:119 and (HGNC:3247 or HGNC:5213)) or (HGNC:119 and (HGNC:3247 or HGNC:5213) and HGNC:82)

13. Phytanoyl-CoA dioxygenase, peroxisomal, EC 1.14.11.18
   2-oxoglutarate(2-) + dioxygen + phytanoyl-CoA(4-) => carbon dioxide + 2-hydroxyphytanoyl-CoA(4-) + succinate(2-)  (peroxisome)
   Genes: HGNC:8940

Subsystem: Fatty acid oxidation, peroxisome